KBase model GCF_000024605.1: Glyoxylate and dicarboxylate metabolism
Organism: Ammonifex degensii KC4
5 reactions and 8 genes.
The model file names no subsystems; reactions are grouped by the subsystem or pathway that their identifiers have in BiGG, VMH, KEGG or MetaCyc, so a group may be only a fragment of its pathway.

1. (R,R)-tartrate hydro-lyase (oxaloacetate-forming) (rxn00245_c0), EC 4.2.1.32
   Tartrate → H2O + Oxaloacetate  (cytosol)
   Genes: ADEG_RS01530 or ADEG_RS01520

2. Formate:NAD+ oxidoreductase (rxn00371_c0), EC 1.17.1.9, 1.2.1.2
   NAD + Formate → NADH + CO2  (cytosol)
   Genes: (ADEG_RS01420 and ADEG_RS01425) or ADEG_RS06070 or ADEG_RS00750

3. glycolaldehyde:NAD+ oxidoreductase (rxn00979_c0), EC 1.2.1.21
   H2O + NAD + Glycolaldehyde → NADH + 2 H+ + Glycolate  (cytosol)

4. Glycolate:oxygen 2-oxidoreductase (rxn00333_c0), EC 1.1.3.15
   O2 + Glycolate → H2O2 + Glyoxalate  (cytosol)
   Genes: ADEG_RS02845 and ADEG_RS02850

5. isocitrate glyoxylate-lyase (succinate-forming) (rxn00336_c0), EC 4.1.3.1
   Succinate + Glyoxalate → Isocitrate  (cytosol)

Genes: ADEG_RS01530, ADEG_RS01520, ADEG_RS02845, ADEG_RS02850, ADEG_RS01420, ADEG_RS01425, ADEG_RS06070, ADEG_RS00750